One subsystem of Lactobacillus sp. HMSC17G08 (Tjmoutinho/Lactobacillus), a genome-scale metabolic model of Lactobacillus sp. HMSC17G08: 12 reactions and 12 genes.
The model file names no subsystems; reactions are grouped by the subsystem or pathway that their identifiers have in BiGG, VMH, KEGG or MetaCyc, so a group may be only a fragment of its pathway.

1. ATP:alpha-D-glucose-1-phosphate adenylyltransferase, EC 2.7.7.27
   ATP + Glucose-1-phosphate <=> PPi + ADPglucose  (cytosol)
   Genes: 1581051_._3_._peg_._819 and 1581051_._3_._peg_._820

2. alpha,alpha-Trehalose:orthophosphate beta-D-glucosyltransferase, EC 2.4.1.64
   Phosphate + TRHL <=> D-Glucose + beta-D-Glucose 1-phosphate  (cytosol)
   Genes: 1581051_._3_._peg_._2608

3. Maltose:phosphate 1-beta-D-glucosyltransferase, EC 2.4.1.8
   Phosphate + Maltose <=> D-Glucose + beta-D-Glucose 1-phosphate  (cytosol)
   Genes: 1581051_._3_._peg_._2608

4. alpha,alpha-Trehalose-6-phosphate phosphoglucohydrolase, EC 3.2.1.122, 3.2.1.93
   H2O + Trehalose 6-phosphate <=> D-Glucose + D-glucose-6-phosphate  (cytosol)
   Genes: 1581051_._3_._peg_._2284

5. Maltodextrin glucosidase (maltotriose), EC 2.4.1.8, 3.2.1.20
   H2O + Amylotriose <=> D-Glucose + Maltose  (cytosol)
   Genes: 1581051_._3_._peg_._1507 or 1581051_._3_._peg_._259

6. alpha,alpha-Trehalose glucohydrolase, EC 3.2.1.28
   H2O + TRHL <=> 2 D-Glucose  (cytosol)
   Genes: 1581051_._3_._peg_._1170

7. maltose glucohydrolase, EC 3.2.1.20
   H2O + Maltose => 2 D-Glucose  (cytosol)
   Genes: 1581051_._3_._peg_._1507 or 1581051_._3_._peg_._259

8. beta-D-Glucose 1-phosphate 1,6-phosphomutase, EC 5.4.2.6
   beta-D-Glucose 1-phosphate <=> beta-D-Glucose 6-phosphate  (cytosol)
   Genes: 1581051_._3_._peg_._2609 or 1581051_._3_._peg_._2609

9. cellobiose glucohydrolase, EC 3.2.1.21
   H2O + CELB => 2 beta-D-Glucose  (cytosol)
   Genes: 1581051_._3_._peg_._2379

10. 3-phospho-D-glyceroyl-phosphate:alpha-D-glucose-1-phosphate 6-phosphotransferase, EC 2.7.1.106
   H+ + Glucose-1-phosphate + 1,3-Bisphospho-D-glycerate <=> 3-Phosphoglycerate + alpha-D-glucose-1,6-biphosphate  (cytosol)
   Genes: 1581051_._3_._peg_._1882

11. Maltose-6'-phosphate 6-phosphoglucohydrolase, EC 3.2.1.122
   H2O + maltose-6-phosphate => D-Glucose + D-glucose-6-phosphate  (cytosol)
   Genes: 1581051_._3_._peg_._1695 or 1581051_._3_._peg_._244

12. cellobiose glucohydrolase, EC 3.2.1.21, 3.2.1.74
   H2O + CELB => 2 D-Glucose  (cytosol)
   Genes: 1581051_._3_._peg_._2379

Genes: 1581051_._3_._peg_._1507, 1581051_._3_._peg_._259, 1581051_._3_._peg_._819, 1581051_._3_._peg_._820, 1581051_._3_._peg_._2608, 1581051_._3_._peg_._2379, 1581051_._3_._peg_._1882, 1581051_._3_._peg_._2609, 1581051_._3_._peg_._2284, 1581051_._3_._peg_._1695, 1581051_._3_._peg_._244, 1581051_._3_._peg_._1170

Subsystem: Starch and sucrose metabolism